One subsystem of 1150773.3 (emmamglass/PATHGENN), a genome-scale metabolic model of Streptococcus pyogenes JRS4: 5 reactions and 3 genes.
The model file names no subsystems; reactions are grouped by the subsystem or pathway that their identifiers have in BiGG, VMH, KEGG or MetaCyc, so a group may be only a fragment of its pathway.
The model names genes by KEGG entries, such as sequ:Q426_07040. These are probably homologs, not this organism's own genes.

- (4S,7R)-4-Isopropenyl-7-methyl-2-oxo-oxepanone + H2O => (3S)-6-Hydroxy-3-isopropenyl-heptanoate + H+ in the cytosol. 4-isopropenyl-7-methyloxepan-2-one lactonohydrolase (EC 3.1.1.83), encoded by sequ:Q426_07040 or spz:M5005_Spy1069.
- (+)-Limonene + NADPH + O2 + H+ => Limonene oxide + H2O + NADP in the cytosol. limonene,NADPH:oxygen oxidoreductase (EC 1.14.13.107), encoded by sesp:BN6_21310.
- Limonene + NADH + O2 + H+ => (4S)-Limonene-1,2-epoxide + H2O + NAD in the cytosol. (S)-limonene,NADH:oxygen oxidoreductase (EC 1.14.13.107), encoded by sesp:BN6_21310.
- NADH + O2 + H+ + (+)-Limonene => H2O + NAD + Limonene oxide in the cytosol. Limonene 1,2-Monooxygenase (EC 1.14.13.107), encoded by sesp:BN6_21310.
- NADPH + O2 + H+ + Limonene => H2O + NADP + (4S)-Limonene-1,2-epoxide in the cytosol. (S)-limonene,NADPH:oxygen oxidoreductase (EC 1.14.13.107), encoded by sesp:BN6_21310.

Subsystem: Limonene and pinene degradation